Biosynthesis of unsaturated fatty acids in Rhodopirellula baltica (strain SH1)
Subsystem of Path2Models BMID000000141800, a genome-scale metabolic model of Rhodopirellula baltica (strain SH1). It holds 10 reactions and 22 genes.
The model assigns no subsystems; reactions are grouped by the KEGG pathway of their KEGG reaction, so a group may be only a fragment of its pathway. Arrows are two-way because the pipeline did not curate directions.

1. R07765 (MNXR1839_i), EC 1.3.1.93
   H(+) + NADH(2-) + (2E)-Octadecenoyl-[acp] <=> Octadecanoyl-[acyl-carrier protein] + NAD(+)  (intracellular)
   Genes: RB10790 or RB8125

2. Acyl-[acyl-carrier-protein],hydrogen-donor:oxygen oxidoreductase (MNXR59480_i), EC 1.14.19.2
   Oleoyl-[acyl-carrier protein] + 2 H2O + an oxidized electron acceptor <=> Octadecanoyl-[acyl-carrier protein] + AH2 + dioxygen  (intracellular)
   Genes: RB12551 or RB2032 or RB4876 or RB9629

3. steroyl-CoA,hydrogen-donor:oxygen oxidoreductase (MNXR14994_i), EC 1.14.19.1
   2 H(+) + 2 ferrocytochrome b5 + stearoyl-CoA(4-) + dioxygen <=> 2 ferricytochrome b5 + 2 H2O + oleoyl-CoA(4-)  (intracellular)
   Genes: RB12551 or RB2032 or RB4876 or RB9629

4. R07764 (MNXR148_i), EC 4.2.1.134
   H2O + (2E)-Octadecenoyl-[acp] <=> 3-Hydroxyoctadecanoyl-[acp]  (intracellular)
   Genes: RB10466 or RB7167 or RB7169 or RB8123

5. R07763 (MNXR192_i), EC 1.1.1.100
   H(+) + 3-Oxostearoyl-[acp] + NADPH <=> 3-Hydroxyoctadecanoyl-[acp] + NADP(+)  (intracellular)
   Genes: RB11488 or RB316 or RB3657 or RB4981 or RB6240 or RB8029 or RB8871

6. R07759 (MNXR60504_i), EC 1.1.1.-, 1.1.1.211, 1.1.1.330
   H(+) + 3-oxooctadecanoyl-CoA(4-) + NADPH <=> 3-hydroxyoctadecanoyl-CoA(4-) + NADP(+)  (intracellular)
   Genes: RB11488 or RB316 or RB3657 or RB4981 or RB6240 or RB8029 or RB8871

7. R07762 (MNXR36453_i), EC 2.3.1.179, 2.3.1.199, 2.3.1.41
   CO(2) + 3-Oxostearoyl-[acp] + holo-[acyl-carrier protein] <=> carboxyacetyl-[acyl-carrier protein] + palmitoyl-[acyl-carrier protein]  (intracellular)
   Genes: RB1586 or RB320 or RB7171

8. R07951 (MNXR44311_i), EC 4.2.1.-
   H2O + (2E,6Z,9Z,12Z,15Z,18Z)-Tetracosahexa-2,6,9,12,15,18-enoyl-CoA <=> (6Z,9Z,12Z,15Z,18Z)-3-Hydroxytetracosapenta-6,9,12,15,18-enoyl-CoA  (intracellular)
   Genes: RB1092

9. R07935 (MNXR44302_i), EC 4.2.1.-, 4.2.1.74
   H2O + (2E,6Z,9Z,12Z,15Z,18Z,21Z)-Tetracosahepta-2,6,9,12,15,18,21-enoyl- CoA <=> (6Z,9Z,12Z,15Z,18Z,21Z)-3-Hydroxytetracosahexa-6,9,12,15,18,21- enoyl-CoA  (intracellular)
   Genes: RB1092

10. Palmitoyl-CoA hydrolase (MNXR1988_i), EC 3.1.2.2, 3.1.2.22
   H2O + palmitoyl-CoA <=> H(+) + palmitate + CoA  (intracellular)
   Genes: RB8524

Genes: RB10790, RB8125, RB10466, RB7167, RB7169, RB8123, RB1586, RB320, RB7171, RB11488, RB316, RB3657, RB4981, RB6240, RB8029, RB8871, RB1092, RB12551, RB2032, RB4876, RB9629, RB8524